Cardiolipin Biosynthesis CL(i-13:0/i-16:0/i-13:0/i-24:0) (SMP0058328, PW059253)

Organism: Homo sapiens
Category: Disease

Summary:
Cardiolipin (CL) is an important component of the inner mitochondrial membrane where it constitutes about 20% of the total lipid composition. It is essential for the optimal function of numerous enzymes that are involved in mitochondrial energy metabolism. (Wikipedia) Cardiolipin biosynthesis occurs mainly in the mitochondria, but there also exists an alternative synthesis route for CDP-diacylglycerol that takes place in the endoplasmic reticulum. This second route may supplement this pathway. All membrane-localized enzymes are coloured dark green in the image. First, dihydroxyacetone phosphate (or glycerone phosphate) from glycolysis is used by the cytosolic enzyme glycerol-3-phosphate dehydrogenase [NAD(+)] to synthesize sn-glycerol 3-phosphate. Second, the mitochondrial outer membrane enzyme glycerol-3-phosphate acyltransferase esterifies an acyl-group to the sn-1 position of sn-glycerol 3-phosphate to form 1-acyl-sn-glycerol 3-phosphate (lysophosphatidic acid or LPA). Third, the enzyme 1-acyl-sn-glycerol-3-phosphate acyltransferase converts LPA into phosphatidic acid (PA or 1,2-diacyl-sn-glycerol 3-phosphate) by esterifying an acyl-group to the sn-2 position of the glycerol backbone. PA is then transferred to the inner mitochondrial membrane to continue cardiolipin synthesis. Fourth, magnesium-dependent phosphatidate cytidylyltransferase catalyzes the conversion of PA into CDP-diacylglycerol. Fifth, CDP-diacylglycerol--glycerol-3-phosphate 3-phosphatidyltransferase synthesizes phosphatidylglycerophosphate (PGP). Sixth, phosphatidylglycerophosphatase and protein-tyrosine phosphatase dephosphorylates PGP to form phosphatidylglycerol (PG). Last, cardiolipin synthase catalyzes the synthesis of cardiolipin by transferring a phosphatidyl group from a second CDP-diacylglycerol to PG. It requires a divalent metal cation cofactor. Newly synthesized cardiolipins undergo remodeling, a process carried out by the enzyme tafazzin. A mutated tafazzin gene disrupts this post-synthetic remodeling and causes Barth syndrome (BTHS), an X-linked human disease (PMID: 16973164). BTHS patients seem to lack acyl specificity and consequently, many potential cardiolipin species can exist (PMID: 16226238).

Proteins:
Phosphatidate cytidylyltransferase 2 (CDS2, O95674); Cardiolipin synthase (CRLS1, Q9UJA2); CDP-diacylglycerol--glycerol-3-phosphate 3-phosphatidyltransferase, mitochondrial (PGS1, Q32NB8); Glycerol-3-phosphate acyltransferase 1, mitochondrial (GPAM, Q9HCL2); Glycerol-3-phosphate dehydrogenase [NAD(+)], cytoplasmic (GPD1, P21695); Phosphatidylglycerophosphatase and protein-tyrosine phosphatase 1 (PTPMT1, Q8WUK0); 1-acyl-sn-glycerol-3-phosphate acyltransferase epsilon (AGPAT5, Q9NUQ2)

Metabolites:
CDP-DG(i-13:0/i-16:0); CDP-DG(i-13:0/i-24:0); CL(i-13:0/i-16:0/i-13:0/i-24:0); Coenzyme A; Cytidine monophosphate; Cytidine triphosphate; Dihydroxyacetone phosphate; Glycerol 3-phosphate; Hydrogen Ion; Isohexadecanoyl-CoA; Isotridecanoyl-CoA; LPA(i-13:0/0:0); NAD; NADH; PA(i-13:0/i-16:0); PG(i-13:0/i-16:0); PGP(i-13:0/i-16:0); Phosphate; Pyrophosphate; Water

Reactions and transport:
1. NADH + Dihydroxyacetone phosphate + Hydrogen Ion => NAD + Glycerol 3-phosphate; catalyst: Glycerol-3-phosphate dehydrogenase [NAD(+)], cytoplasmic (GPD1)
2. Isotridecanoyl-CoA + Glycerol 3-phosphate => Coenzyme A + LPA(i-13:0/0:0); catalyst: Glycerol-3-phosphate acyltransferase 1, mitochondrial (GPAM)
3. LPA(i-13:0/0:0) + Isohexadecanoyl-CoA => Coenzyme A + PA(i-13:0/i-16:0); catalyst: 1-acyl-sn-glycerol-3-phosphate acyltransferase epsilon (AGPAT5)
4. PA(i-13:0/i-16:0) + Cytidine triphosphate => CDP-DG(i-13:0/i-16:0) + Pyrophosphate; catalyst: Phosphatidate cytidylyltransferase 2 (CDS2); EC 2.7.7.41
5. CDP-DG(i-13:0/i-16:0) + Glycerol 3-phosphate => Cytidine monophosphate + PGP(i-13:0/i-16:0); catalyst: CDP-diacylglycerol--glycerol-3-phosphate 3-phosphatidyltransferase, mitochondrial (PGS1); EC 2.7.8.5
6. Water + PGP(i-13:0/i-16:0) => PG(i-13:0/i-16:0) + Phosphate; catalyst: Phosphatidylglycerophosphatase and protein-tyrosine phosphatase 1 (PTPMT1)
7. PG(i-13:0/i-16:0) + CDP-DG(i-13:0/i-24:0) => Cytidine monophosphate + CL(i-13:0/i-16:0/i-13:0/i-24:0); catalyst: Cardiolipin synthase (CRLS1)

Linked pathways:
Glycolysis via Dihydroxyacetone phosphate

References:
PMID 16678169, PMID 21173190, PMID 22409430, PMID 18238778, PMID 16460752, PMID 24549054, PMID 7772607, PMID 14702039, PMID 17974005